tRNA Charging in an organism or community that the file does not name
Subsystem of target_model_Cluster02_nrps_t1pks (kaist-sbml/gem), a genome-scale metabolic model of an organism or community that the file does not name. It holds 18 reactions and 23 genes.

reaction | equation | compartment | EC | gene rule | PMID
Alanyl-tRNA synthetase | tRNA(Ala) + L-Alanine + ATP -> Diphosphate + AMP + L-Alanyl-tRNA(Ala) | cytoplasm | 6.1.1.7 | XNR_RS15980 or XNR_RS26525 | -
Arginyl-tRNA synthetase | tRNA(Arg) + L-Arginine + ATP -> Diphosphate + AMP + L-Arginyl-tRNA(Arg) | cytoplasm | 6.1.1.19 | XNR_RS17545 | -
Aspartyl-tRNA synthetase | L-Aspartate + tRNA(Asp) + ATP -> Diphosphate + L-Aspartyl-tRNA(Asp) + AMP | cytoplasm | 6.1.1.12, 6.1.1.23 | XNR_RS15315 | -
Cysteinyl-tRNA synthetase | L-Cysteine + ATP + tRNA(Cys) -> Diphosphate + L-Cysteinyl-tRNA(Cys) + AMP | cytoplasm | 6.1.1.15, 6.1.1.16 | XNR_RS12700 or XNR_RS25595 | -
Glycyl-tRNA synthetase | tRNA(Gly) + Glycine + ATP -> Diphosphate + AMP + Glycyl-tRNA(Gly) | cytoplasm | 6.1.1.14 | XNR_RS21885 | -
Histidyl-tRNA synthetase | tRNA(His) + L-Histidine + ATP -> Diphosphate + AMP + L-Histidyl-tRNA(His) | cytoplasm | 6.1.1.21 | XNR_RS26495 | -
Isoleucyl-tRNA synthetase | L-Isoleucine + ATP + tRNA(Ile) -> Diphosphate + AMP + L-Isoleucyl-tRNA(Ile) | cytoplasm | 6.1.1.5 | XNR_RS23790 | -
Leucyl-tRNA synthetase | tRNA(Leu) + L-Leucine + ATP -> Diphosphate + L-Leucyl-tRNA(Leu) + AMP | cytoplasm | 6.1.1.4 | XNR_RS21620 | -
Lysyl-tRNA synthetase | L-Lysine + tRNA(Lys) + ATP -> Diphosphate + L-Lysine-tRNA (Lys) + AMP | cytoplasm | 6.1.1.6 | XNR_RS17550 or SCO6384 | -
Methionyl-tRNA synthetase | L-Methionine + ATP + tRNA(Met) -> Diphosphate + L-Methionyl-tRNA (Met) + AMP | cytoplasm | 6.1.1.10 | XNR_RS15425 | -
Methionyl-tRNA formyltransferase | L-Methionyl-tRNA (Met) + 10-Formyltetrahydrofolate -> 5,6,7,8-Tetrahydrofolate + H+ + N-Formylmethionyl-tRNA | cytoplasm | 2.1.2.9 | XNR_RS26680 | -
Phenylalanyl-tRNA synthetase | tRNA(Phe) + L-Phenylalanine + ATP -> Diphosphate + L-Phenylalanyl-tRNA(Phe) + AMP | cytoplasm | 6.1.1.20 | XNR_RS25955 and XNR_RS25950 | -
Prolyl-tRNA synthetase | L-Proline + ATP + tRNA(Pro) -> Diphosphate + L-Prolyl-tRNA(Pro) + AMP | cytoplasm | 6.1.1.15 | XNR_RS05720 | -
Seryl-tRNA synthetase | L-Serine + ATP + tRNA(Ser) -> Diphosphate + AMP + L-Seryl-tRNA(Ser) | cytoplasm | 6.1.1.11 | XNR_RS14495 | -
Threonyl-tRNA synthetase | L-Threonine + ATP + tRNA(Thr) -> Diphosphate + L-Threonyl-tRNA(Thr) + AMP | cytoplasm | 6.1.1.3 | XNR_RS26380 | -
Tryptophanyl-tRNA synthetase | tRNA(Trp) + ATP + L-Tryptophan -> L-Tryptophanyl-tRNA(Trp) + AMP + Diphosphate | cytoplasm | 6.1.1.2 | XNR_RS17420 or XNR_RS19370 | -
tyrosyl-tRNA synthetase | tRNA(Tyr) + L-Tyrosine + ATP -> Diphosphate + L-Tyrosyl-tRNA(Tyr) + AMP | cytoplasm | 6.1.1.1 | XNR_RS24795 | -
Valyl-tRNA synthetase | tRNA(Val) + L-Valine + ATP -> Diphosphate + L-Valyl-tRNA(Val) + AMP | cytoplasm | 6.1.1.9 | XNR_RS21445 or XNR_RS23790 | -